MetaCyc:methylerythritol phosphate pathway I in an organism or community that the file does not name
Subsystem of Model Exported from COBRA Toolbox (emilpaulitz/PCM), a genome-scale metabolic model of an organism or community that the file does not name. It holds 6 reactions and 8 genes.

1. isopentenyl-diphosphate Delta3-Delta2-isomerase, EC 5.3.3.2
   [PR0101] Isopentenyl_diphosphate <-> Dimethylallyl_diphosphate  (chloroplast)
   Genes: ATBur_0_3G11880 or ATBur_0_5G24220

2. 1-deoxy-D-xylulose-5-phosphate_isomeroreductase, EC 1.1.1.267
   NADP+ + 2-C-Methyl-D-erythritol_4-phosphate <-> NADPH + H+, proton + 1-Deoxy-D-xylulose_5-phosphate  (chloroplast)
   Genes: ATBur_0_5G61450

3. 1-deoxy-D-xylulose-5-phosphate_synthase, EC 2.2.1.7
   Pyruvate + H+, proton + Glyceraldehyde 3-phosphate -> CO2, carbon dioxide + 1-Deoxy-D-xylulose_5-phosphate  (chloroplast)
   Genes: ATBur_0_3G30770 or ATBur_0_4G22910

4. 2-C-methyl-D-erythritol 4-phosphate cytidylyltransferase, EC 2.7.7.60
   Cytidine triphosphate + H+, proton + 2-C-Methyl-D-erythritol_4-phosphate <-> Diphosphate, Pyrophosphate + 4-Cytidine_5-diphospho-2-C-methyl-D-erythritol  (chloroplast)
   Genes: ATBur_0_2G11340

5. CDP-ME_kinase, EC 2.7.1.148
   Adenosine 5-triphosphate + 4-Cytidine_5-diphospho-2-C-methyl-D-erythritol -> Adenosine 5-diphosphate + H+, proton + 2-Phospho-4-cytidine_5-diphospho-2-C-methyl-D-erythritol  (chloroplast)
   Genes: ATBur_0_2G26100

6. 2-Phospho-4-(cytidine 5'-diphospho)-2-C-methyl-D-erythritol CMP-lyase (cyclizing), EC 4.6.1.12
   2-Phospho-4-cytidine_5-diphospho-2-C-methyl-D-erythritol -> Cytidine 5-monophosphate + 2-C-Methyl-D-erythritol 2 4-cyclodiphosphate  (chloroplast)
   Genes: ATBur_0_1G56710

Genes: ATBur_0_3G11880, ATBur_0_5G24220, ATBur_0_1G56710, ATBur_0_3G30770, ATBur_0_4G22910, ATBur_0_5G61450, ATBur_0_2G11340, ATBur_0_2G26100